Ubiquinone and other terpenoid-quinone biosynthesis in Proteus penneri ATCC 35198
Subsystem of Proteus mirabilis ATCC 35198 (AlGepe/BioDataAnalysis), a genome-scale metabolic model of Proteus penneri ATCC 35198. It holds 23 reactions and 23 genes.

reaction | equation | compartment | EC | gene rule | PMID
2OMMBOX: oxidoreductase | NADPH + O2 + 2-Octaprenyl-3-methyl-6-methoxy-1,4-benzoquinone -> H2O + NADP+ + 2-Octaprenyl-3-methyl-5-hydroxy-6-methoxy-1,4-benzoquinone | cytosol | 1.14.13.- | g.1703.peg.4031 or g.1703.peg.4443 or g.1703.peg.4588 | -
DMQMT2: 3-demethylubiquinone-9 3-o-methyltransferase | 2-Octaprenyl-3-methyl-5-hydroxy-6-methoxy-1,4-benzoquinone + S-Adenosyl-L-methionine <-> S-Adenosyl-L-homocysteine + Ubiquinone-8 | cytosol | 2.1.1.64 | g.1703.peg.2868 | -
AMMQT8r: S-adenosylmethione:2-demthylmenaquinone methyltransferase (menaquinone 8) | S-Adenosyl-L-methionine + 2-Demethylmenaquinone 8 <-> H+ + S-Adenosyl-L-homocysteine + Menaquinone 8 | cytosol | - | g.1703.peg.1725 | -
PHYQS: 2-heptaprenyl-1,4-naphthoquinone methyltransferase (EC 2.1.1.163) | S-Adenosyl-L-methionine + Demethylphylloquinone <-> H+ + S-Adenosyl-L-homocysteine + phylloquinone | cytosol | 2.1.1.- | g.1703.peg.1725 | -
CHRPL: Chorismate pyruvate lyase | chorismate -> 4-hydroxybenzoate + pyruvate | cytosol | 4.1.3.40 | g.1703.peg.2479 | -
HBZOPT: Hydroxybenzoate octaprenyltransferase | 4-hydroxybenzoate + all-trans-Octaprenyl diphosphate -> Diphosphate + 3-Octaprenyl-4-hydroxybenzoate | cytosol | 2.5.1.39 | g.1703.peg.2329 | -
OPHBDC: Octaprenyl-hydroxybenzoate decarboxylase | H+ + 3-Octaprenyl-4-hydroxybenzoate -> CO2 + 2-Octaprenylphenol | cytosol | 4.1.1.- | g.1703.peg.1343 or g.1703.peg.1823 or g.1703.peg.2426 | -
NOPHMO: R04987 | H+ + NADPH + O2 + 2-Octaprenylphenol -> H2O + NADP+ + 2-Octaprenyl-6-hydroxyphenol | cytosol | 1.14.13.- | g.1703.peg.1393 or g.1703.peg.1273 | -
OHPHM: 2-octaprenyl-6-hydroxyphenol methylase | S-Adenosyl-L-methionine + 2-Octaprenyl-6-hydroxyphenol -> H+ + 2-Octaprenyl-6-methoxyphenol + S-Adenosyl-L-homocysteine | cytosol | 2.1.1.222, 2.1.1.64 | g.1703.peg.2868 | -
2OMPHH: 2-octaprenyl-6-methoxyphenol hydroxylase | O2 + 2-Octaprenyl-6-methoxyphenol -> H2O + 2-Octaprenyl-6-methoxy-1,4-benzoquinone | cytosol | 1.14.13.- | g.1703.peg.4121 or g.1703.peg.4005 | -
OMPHHX3: 2-octaprenyl-6-methoxyphenol hydroxylase (anaerobic) | NAD+ + 3 H2O + 2-Octaprenyl-6-methoxyphenol + 2 ATP -> 3 H+ + NADH + 2 phosphate + 2 ADP + 2-Octaprenyl-6-methoxy-1,4-benzoquinol | cytosol | 1.14.13.- | - | -
OMBZLM: 2-Octaprenyl-6-methoxy-benzoquinol methylase | S-Adenosyl-L-methionine + 2-Octaprenyl-6-methoxy-1,4-benzoquinol -> H+ + S-Adenosyl-L-homocysteine + 2-Octaprenyl-3-methyl-6-methoxy- 1,4-benzoquinol | cytosol | 2.1.1.201 | - | -
OMMBLHX3: 2-Octaprenyl-3-methyl-6-methoxy-1,4-benzoquinol hydroxylase (anaerobic) | NAD+ + 3 H2O + 2 ATP + 2-Octaprenyl-3-methyl-6-methoxy- 1,4-benzoquinol -> 3 H+ + NADH + 2 phosphate + 2 ADP + 2-Octaprenyl-3-methyl-5-hydroxy-6-methoxy-1,4-benzoquinol | cytosol | 1.14.13.- | - | -
DMQMT: 3-Dimethylubiquinonol 3-methyltransferase | S-Adenosyl-L-methionine + 2-Octaprenyl-3-methyl-5-hydroxy-6-methoxy-1,4-benzoquinol -> H+ + S-Adenosyl-L-homocysteine + Ubiquinol-8 | cytosol | 2.1.1.64 | - | -
OPHHX3: 2-Octaprenylphenol hydroxylase (anaerobic) | NAD+ + 3 H2O + 2 ATP + 2-Octaprenylphenol -> 3 H+ + NADH + 2 phosphate + 2 ADP + 2-Octaprenyl-6-hydroxyphenol | cytosol | - | - | -
ICHORS: isochorismate synthase | chorismate <-> Isochorismate | cytosol | 5.4.99.6 | g.1703.peg.2059 or g.1703.peg.2044 | -
SEPHCHS: 2-succinyl-5-enolpyruvyl-6-hydroxy-3-cyclohexene-1-carboxylic-acid synthase | H+ + 2-Oxoglutarate + Isochorismate -> CO2 + 2-Succinyl-5-enolpyruvyl-6-hydroxy-3-cyclohexene-1-carboxylate | cytosol | 2.2.1.9 | g.1703.peg.2277 | -
SHCHCS3: 2-succinyl-6-hydroxy-2,4-cyclohexadiene-1-carboxylate synthase | 2-Succinyl-5-enolpyruvyl-6-hydroxy-3-cyclohexene-1-carboxylate -> pyruvate + 2-Succinyl-6-hydroxy-2,4-cyclohexadiene-1-carboxylate | cytosol | 4.2.99.20 | g.1703.peg.2142 or g.1703.peg.2846 | -
SUCBZS: O-succinylbenzoate-CoA synthase | 2-Succinyl-6-hydroxy-2,4-cyclohexadiene-1-carboxylate -> H2O + o-Succinylbenzoate | cytosol | 4.2.1.- | g.1703.peg.2447 | -
SUCBZL: o-succinylbenzoate-CoA ligase | CoA + ATP + o-Succinylbenzoate -> AMP + Diphosphate + O-Succinylbenzoyl-CoA | cytosol | 6.2.1.26 | g.1703.peg.2425 | -
NPHS: naphthoate synthase | O-Succinylbenzoyl-CoA -> CoA + 1,4-Dihydroxy-2-naphthoate | cytosol | 4.1.3.36 | g.1703.peg.2801 or g.1703.peg.2055 | -
DHNAOT4: 1,4-dihydroxy-2-naphthoate octaprenyltransferase | H+ + 1,4-Dihydroxy-2-naphthoate + all-trans-Octaprenyl diphosphate -> CO2 + Diphosphate + 2-Demethylmenaquinol 8 | cytosol | 2.5.1.74 | unknown gene | -
NPTS: Naphthoate synthase (EC 4.1.3.36) | H+ + O-Succinylbenzoyl-CoA -> H2O + 1,4-Dihydroxy-2-naphthoyl-CoA | cytosol | - | g.1703.peg.2801 or g.1703.peg.2055 | -